One subsystem of ecModel_batch (SysBioChalmers/EnzymeConstrained_humanModels), a genome-scale metabolic model of Homo sapiens: 49 reactions and 12 genes.

1. (No1)
   apo-[ACP] [cytosol] + CoA [cytosol] + 9.9206e-05 prot_Q9NRN7 [extracellular] → [ACP] [cytosol] + H+ [cytosol] + PAP [cytosol]
   Genes: AASDHPPT

2. (arm)
   ATP + pantetheine → pmet_HMR_4715  (mitochondria)
   Genes: PANK3 or PANK2 or PANK1 or PANK4

3. (No1)
   0.00013103 prot_Q9H999 [extracellular] + pmet_HMR_4715 [mitochondria] → ADP [mitochondria] + H+ [mitochondria] + phosphopantetheine [mitochondria]
   Genes: PANK3

4. (No1)
   ATP [mitochondria] + H+ [mitochondria] + phosphopantetheine [mitochondria] + 6.109e-05 prot_Q13057 [extracellular] → dephospho-CoA [mitochondria] + PPi [mitochondria]
   Genes: COASY

5. (No1)
   ATP [mitochondria] + dephospho-CoA [mitochondria] + 6.109e-05 prot_Q13057 [extracellular] → ADP [mitochondria] + CoA [mitochondria] + H+ [mitochondria]
   Genes: COASY

6. (No2)
   0.00013103 prot_Q9BZ23 [extracellular] + pmet_HMR_4715 [mitochondria] → ADP [mitochondria] + H+ [mitochondria] + phosphopantetheine [mitochondria]
   Genes: PANK2

7. (No3)
   0.00013103 prot_Q8TE04 [extracellular] + pmet_HMR_4715 [mitochondria] → ADP [mitochondria] + H+ [mitochondria] + phosphopantetheine [mitochondria]
   Genes: PANK1

8. (No4)
   0.00013103 prot_Q9NVE7 [extracellular] + pmet_HMR_4715 [mitochondria] → ADP [mitochondria] + H+ [mitochondria] + phosphopantetheine [mitochondria]
   Genes: PANK4

9. (No1)
   CoA [lysosome] + H2O [lysosome] + 1.1574e-06 prot_P11117 [extracellular] → dephospho-CoA [lysosome] + Pi [lysosome]
   Genes: ACP2

10. (No1)
   ATP [cytosol] + dephospho-CoA [cytosol] + 6.109e-05 prot_Q13057 [extracellular] → ADP [cytosol] + CoA [cytosol] + H+ [cytosol]
   Genes: COASY

11. (arm)
   ATP + pantetheine → pmet_HMR_4714  (cytosol)
   Genes: PANK3 or PANK2 or PANK1 or PANK4

12. (No1)
   pmet_HMR_4714 [cytosol] + 0.00013103 prot_Q9H999 [extracellular] → ADP [cytosol] + H+ [cytosol] + phosphopantetheine [cytosol]
   Genes: PANK3

13. (No1)
   ATP [cytosol] + H+ [cytosol] + phosphopantetheine [cytosol] + 6.109e-05 prot_Q13057 [extracellular] → dephospho-CoA [cytosol] + PPi [cytosol]
   Genes: COASY

14. (No1)
   dephospho-CoA [cytosol] + H2O [cytosol] + 4.2735e-07 prot_P22413 [extracellular] → AMP [cytosol] + 2 H+ [cytosol] + phosphopantetheine [cytosol]
   Genes: ENPP1

15. (reversible) (No1)
   dephospho-CoA [cytosol] + PPi [cytosol] + 5.7238e-05 prot_Q13057 [extracellular] → ATP [cytosol] + H+ [cytosol] + phosphopantetheine [cytosol]
   Genes: COASY

16. (No2)
   pmet_HMR_4714 [cytosol] + 0.00013103 prot_Q9BZ23 [extracellular] → ADP [cytosol] + H+ [cytosol] + phosphopantetheine [cytosol]
   Genes: PANK2

17. (No3)
   pmet_HMR_4714 [cytosol] + 0.00013103 prot_Q8TE04 [extracellular] → ADP [cytosol] + H+ [cytosol] + phosphopantetheine [cytosol]
   Genes: PANK1

18. (No4)
   pmet_HMR_4714 [cytosol] + 0.00013103 prot_Q9NVE7 [extracellular] → ADP [cytosol] + H+ [cytosol] + phosphopantetheine [cytosol]
   Genes: PANK4

19. (No1)
   H+ [cytosol] + N-pantothenoylcysteine [cytosol] + 2.1044e-05 prot_Q92947 [extracellular] → CO2 [cytosol] + pantetheine [cytosol]
   Genes: GCDH

20. (No1)
   H2O [cytosol] + pantetheine [cytosol] + 1.6534e-05 prot_O95497 [extracellular] → cysteamine [cytosol] + pantothenate [cytosol]
   Genes: VNN1

21. (reversible) (No1)
   cysteamine [cytosol] + pantothenate [cytosol] + 1.6534e-05 prot_O95497 [extracellular] → H2O [cytosol] + pantetheine [cytosol]
   Genes: VNN1

22. (arm)
   ATP + pantothenate → pmet_HMR_4718  (cytosol)
   Genes: PANK3 or PANK2 or PANK1 or PANK4

23. (No1)
   0.00013103 prot_Q9H999 [extracellular] + pmet_HMR_4718 [cytosol] → ADP [cytosol] + D-4-phosphopantothenate [cytosol] + H+ [cytosol]
   Genes: PANK3

24. (No1)
   CTP [cytosol] + cysteine [cytosol] + D-4-phosphopantothenate [cytosol] + 0.00052411 prot_Q9HAB8 [extracellular] → (R)-4-phosphopantothenoyl-cysteine [cytosol] + CMP [cytosol] + H+ [cytosol] + PPi [cytosol]
   Genes: PPCS

25. (No1)
   (R)-4-phosphopantothenoyl-cysteine [cytosol] + H+ [cytosol] + 9.5785e-05 prot_Q96CD2 [extracellular] → CO2 [cytosol] + phosphopantetheine [cytosol]
   Genes: PPCDC

26. (arm)
   (R)-4-phosphopantothenoyl-cysteine + ADP + H+ → pmet_HMR_4730  (cytosol)
   Genes: PANK3 or PANK2 or PANK1 or PANK4

27. (No1)
   1.0927 prot_Q9H999 [extracellular] + pmet_HMR_4730 [cytosol] → ATP [cytosol] + N-pantothenoylcysteine [cytosol]
   Genes: PANK3

28. (reversible) (arm)
   ATP + N-pantothenoylcysteine → pmet_HMR_4730_REV  (cytosol)
   Genes: PANK3 or PANK2 or PANK1 or PANK4

29. (reversible) (No1)
   0.00013103 prot_Q9H999 [extracellular] + pmet_HMR_4730_REV [cytosol] → (R)-4-phosphopantothenoyl-cysteine [cytosol] + ADP [cytosol] + H+ [cytosol]
   Genes: PANK3

30. (reversible) (No2)
   0.00013103 prot_Q9BZ23 [extracellular] + pmet_HMR_4730_REV [cytosol] → (R)-4-phosphopantothenoyl-cysteine [cytosol] + ADP [cytosol] + H+ [cytosol]
   Genes: PANK2

31. (reversible) (No3)
   0.00013103 prot_Q8TE04 [extracellular] + pmet_HMR_4730_REV [cytosol] → (R)-4-phosphopantothenoyl-cysteine [cytosol] + ADP [cytosol] + H+ [cytosol]
   Genes: PANK1

32. (reversible) (No4)
   0.00013103 prot_Q9NVE7 [extracellular] + pmet_HMR_4730_REV [cytosol] → (R)-4-phosphopantothenoyl-cysteine [cytosol] + ADP [cytosol] + H+ [cytosol]
   Genes: PANK4

33. (No2)
   1.0927 prot_Q9BZ23 [extracellular] + pmet_HMR_4730 [cytosol] → ATP [cytosol] + N-pantothenoylcysteine [cytosol]
   Genes: PANK2

34. (No3)
   1.0927 prot_Q8TE04 [extracellular] + pmet_HMR_4730 [cytosol] → ATP [cytosol] + N-pantothenoylcysteine [cytosol]
   Genes: PANK1

35. (No4)
   1.0927 prot_Q9NVE7 [extracellular] + pmet_HMR_4730 [cytosol] → ATP [cytosol] + N-pantothenoylcysteine [cytosol]
   Genes: PANK4

36. (No2)
   0.00013103 prot_Q9BZ23 [extracellular] + pmet_HMR_4718 [cytosol] → ADP [cytosol] + D-4-phosphopantothenate [cytosol] + H+ [cytosol]
   Genes: PANK2

37. (No3)
   0.00013103 prot_Q8TE04 [extracellular] + pmet_HMR_4718 [cytosol] → ADP [cytosol] + D-4-phosphopantothenate [cytosol] + H+ [cytosol]
   Genes: PANK1

38. (No4)
   0.00013103 prot_Q9NVE7 [extracellular] + pmet_HMR_4718 [cytosol] → ADP [cytosol] + D-4-phosphopantothenate [cytosol] + H+ [cytosol]
   Genes: PANK4

39. (arm)
   (R)-4-phosphopantothenoyl-cysteine + ADP + H+ → pmet_HMR_4731  (mitochondria)
   Genes: PANK3 or PANK2 or PANK1 or PANK4

40. (No1)
   1.0927 prot_Q9H999 [extracellular] + pmet_HMR_4731 [mitochondria] → ATP [mitochondria] + N-pantothenoylcysteine [mitochondria]
   Genes: PANK3

41. (reversible) (arm)
   ATP + N-pantothenoylcysteine → pmet_HMR_4731_REV  (mitochondria)
   Genes: PANK3 or PANK2 or PANK1 or PANK4

42. (reversible) (No1)
   0.00013103 prot_Q9H999 [extracellular] + pmet_HMR_4731_REV [mitochondria] → (R)-4-phosphopantothenoyl-cysteine [mitochondria] + ADP [mitochondria] + H+ [mitochondria]
   Genes: PANK3

43. (No1)
   (R)-4-phosphopantothenoyl-cysteine [mitochondria] + H+ [mitochondria] + 9.5785e-05 prot_Q96CD2 [extracellular] → CO2 [mitochondria] + phosphopantetheine [mitochondria]
   Genes: PPCDC

44. (reversible) (No2)
   0.00013103 prot_Q9BZ23 [extracellular] + pmet_HMR_4731_REV [mitochondria] → (R)-4-phosphopantothenoyl-cysteine [mitochondria] + ADP [mitochondria] + H+ [mitochondria]
   Genes: PANK2

45. (reversible) (No3)
   0.00013103 prot_Q8TE04 [extracellular] + pmet_HMR_4731_REV [mitochondria] → (R)-4-phosphopantothenoyl-cysteine [mitochondria] + ADP [mitochondria] + H+ [mitochondria]
   Genes: PANK1

46. (reversible) (No4)
   0.00013103 prot_Q9NVE7 [extracellular] + pmet_HMR_4731_REV [mitochondria] → (R)-4-phosphopantothenoyl-cysteine [mitochondria] + ADP [mitochondria] + H+ [mitochondria]
   Genes: PANK4

47. (No2)
   1.0927 prot_Q9BZ23 [extracellular] + pmet_HMR_4731 [mitochondria] → ATP [mitochondria] + N-pantothenoylcysteine [mitochondria]
   Genes: PANK2

48. (No3)
   1.0927 prot_Q8TE04 [extracellular] + pmet_HMR_4731 [mitochondria] → ATP [mitochondria] + N-pantothenoylcysteine [mitochondria]
   Genes: PANK1

49. (No4)
   1.0927 prot_Q9NVE7 [extracellular] + pmet_HMR_4731 [mitochondria] → ATP [mitochondria] + N-pantothenoylcysteine [mitochondria]
   Genes: PANK4

Subsystem: Pantothenate and CoA biosynthesis